Biosynthesis of secondary metabolites - Streptomyces decoyicus (part 3 of 3)
KEGG pathway sdw01110
Organism: Streptomyces decoyicus (Prokaryotes > Bacteria > Actinomycetota > Streptomyces)
Genes are placed on KEGG's reference pathway by orthology. The organism may not use every step.

Further reactions:
- Phosphatidylethanolamine <=> 1,2-Diacyl-sn-glycerol. Phosphatidylethanolamine + H2O <=> 1,2-Diacyl-sn-glycerol + Ethanolamine phosphate (R02052, EC 3.1.4.3). Catalysed by phospholipase C: K7C20_17165, K7C20_26025, K7C20_29010, K7C20_32330.
- Phosphatidylethanolamine <=> Phosphatidyl-N-methylethanolamine. S-Adenosyl-L-methionine + Phosphatidylethanolamine <=> S-Adenosyl-L-homocysteine + Phosphatidyl-N-methylethanolamine (R02056, EC 2.1.1.17). Catalysed by phosphatidylethanolamine/phosphatidyl-N-methylethanolamine N-methyltransferase: K7C20_01940, K7C20_07410.
- Phosphatidyl-N-methylethanolamine <=> Phosphatidyl-N-dimethylethanolamine. S-Adenosyl-L-methionine + Phosphatidyl-N-methylethanolamine <=> S-Adenosyl-L-homocysteine + Phosphatidyl-N-dimethylethanolamine (R03424, EC 2.1.1.71). Catalysed by phosphatidylethanolamine/phosphatidyl-N-methylethanolamine N-methyltransferase: K7C20_01940, K7C20_07410.
- Phosphatidyl-N-dimethylethanolamine <=> Phosphatidylcholine. S-Adenosyl-L-methionine + Phosphatidyl-N-dimethylethanolamine <=> S-Adenosyl-L-homocysteine + Phosphatidylcholine (R01320, EC 2.1.1.71). Catalysed by phosphatidylethanolamine/phosphatidyl-N-methylethanolamine N-methyltransferase: K7C20_01940, K7C20_07410.
- ADP <=> ATP. ATP + NDP <=> ADP + Nucleoside triphosphate (R00331, EC 2.7.4.6). Catalysed by nucleoside-diphosphate kinase: ndk (K7C20_12665).
- L-Ornithine <=> L-Glutamate 5-semialdehyde. L-Ornithine + 2-Oxoglutarate <=> L-Glutamate 5-semialdehyde + L-Glutamate (R00667, EC 2.6.1.13). Catalysed by ornithine--oxo-acid transaminase: rocD (K7C20_20180), rocD (K7C20_23025), K7C20_31015.
- L-Glutamate 5-semialdehyde <=> L-Glutamyl 5-phosphate. L-Glutamate 5-semialdehyde + Orthophosphate + NADP+ <=> L-Glutamyl 5-phosphate + NADPH + H+ (R03313, EC 1.2.1.41). Catalysed by glutamate-5-semialdehyde dehydrogenase: K7C20_12570.
- N-Acetyl-L-glutamate 5-semialdehyde <=> N-Acetyl-L-glutamate 5-phosphate. N-Acetyl-L-glutamate 5-semialdehyde + Orthophosphate + NADP+ <=> N-Acetyl-L-glutamate 5-phosphate + NADPH + H+ (R03443, EC 1.2.1.38). Catalysed by N-acetyl-gamma-glutamyl-phosphate reductase: argC (K7C20_06690).
- N-Methylputrescine <=> 1-Methylpyrrolinium. N-Methylputrescine + Oxygen + H+ <=> 1-Methylpyrrolinium + Hydrogen peroxide + Ammonia (R04027, EC 1.4.3.21). Catalysed by primary-amine oxidase: K7C20_28705.
- S-Adenosylmethioninamine + Putrescine <=> Spermidine. S-Adenosylmethioninamine + Putrescine <=> 5'-Methylthioadenosine + Spermidine (R01920, EC 2.5.1.16). Catalysed by spermidine synthase: K7C20_17860.
- sn-Glycerol 3-phosphate <=> Glycerone phosphate. sn-Glycerol 3-phosphate + NAD+ <=> Glycerone phosphate + NADH + H+ (R00842, EC 1.1.1.94). Catalysed by glycerol-3-phosphate dehydrogenase (NAD(P)+): K7C20_26355.
- sn-Glycerol 3-phosphate <=> Glycerone phosphate. sn-Glycerol 3-phosphate + NADP+ <=> Glycerone phosphate + NADPH + H+ (R00844, EC 1.1.1.94). Catalysed by glycerol-3-phosphate dehydrogenase (NAD(P)+): K7C20_26355.
- sn-Glycerol 3-phosphate <=> Glycerone phosphate. sn-Glycerol 3-phosphate + FAD <=> Glycerone phosphate + FADH2 (R00848, EC 1.1.5.3). Catalysed by glycerol-3-phosphate dehydrogenase: K7C20_07135, K7C20_16305.
- D-Ribulose 5-phosphate <=> D-Xylulose 5-phosphate (R01529, EC 5.1.3.1). Catalysed by ribulose-phosphate 3-epimerase: K7C20_05025, rpe (K7C20_06105), rpe (K7C20_36590).
- 2-Polyprenyl-6-methoxy-1,4-benzoquinone <=> 2-Polyprenyl-3-methyl-6-methoxy-1,4-benzoquinone. 2-Polyprenyl-6-methoxy-1,4-benzoquinone + S-Adenosyl-L-methionine <=> 2-Polyprenyl-3-methyl-6-methoxy-1,4-benzoquinone + S-Adenosyl-L-homocysteine (R08774). Catalysed by demethylmenaquinone methyltransferase / 2-methoxy-6-polyprenyl-1,4-benzoquinol methylase: K7C20_17040.
- D-Fructose 6-phosphate <=> D-Fructose 1,6-bisphosphate. ATP + D-Fructose 6-phosphate <=> ADP + D-Fructose 1,6-bisphosphate (R00756, EC 2.7.1.11). Catalysed by ATP-dependent phosphofructokinase / diphosphate-dependent phosphofructokinase: K7C20_10070, K7C20_25625, K7C20_34280.
- D-Fructose 1,6-bisphosphate <=> Glycerone phosphate + D-Glyceraldehyde 3-phosphate (R01068, EC 4.1.2.13). Catalysed by fructose-bisphosphate aldolase, class II: fbaA (K7C20_17840), K7C20_30740.
- D-Glyceraldehyde 3-phosphate <=> Glycerone phosphate (R01015, EC 5.3.1.1). Catalysed by triosephosphate isomerase (TIM): tpiA (K7C20_09120).
- D-Glyceraldehyde 3-phosphate <=> 3-Phospho-D-glyceroyl phosphate. D-Glyceraldehyde 3-phosphate + Orthophosphate + NAD+ <=> 3-Phospho-D-glyceroyl phosphate + NADH + H+ (R01061, EC 1.2.1.12). Catalysed by glyceraldehyde 3-phosphate dehydrogenase (phosphorylating): gap (K7C20_00700), gap (K7C20_09130), K7C20_27810.
- D-Glyceraldehyde 3-phosphate + D-Fructose 6-phosphate <=> D-Erythrose 4-phosphate + D-Xylulose 5-phosphate. D-Fructose 6-phosphate + D-Glyceraldehyde 3-phosphate <=> D-Erythrose 4-phosphate + D-Xylulose 5-phosphate (R01067, EC 2.2.1.1). Catalysed by transketolase: tkt (K7C20_09080), K7C20_31125, K7C20_31130.
- D-Glyceraldehyde 3-phosphate + Sedoheptulose 7-phosphate <=> D-Xylulose 5-phosphate + D-Ribose 5-phosphate. Sedoheptulose 7-phosphate + D-Glyceraldehyde 3-phosphate <=> D-Ribose 5-phosphate + D-Xylulose 5-phosphate (R01641, EC 2.2.1.1). Catalysed by transketolase: tkt, K7C20_31125, K7C20_31130.
- D-Ribose 5-phosphate <=> 5-Phospho-alpha-D-ribose 1-diphosphate. ATP + D-Ribose 5-phosphate <=> AMP + 5-Phospho-alpha-D-ribose 1-diphosphate (R01049, EC 2.7.6.1). Catalysed by ribose-phosphate pyrophosphokinase: prs (K7C20_05020), K7C20_15245.
- D-Ribose 5-phosphate <=> D-Ribulose 5-phosphate (R01056, EC 5.3.1.6). Catalysed by ribose 5-phosphate isomerase B: K7C20_12765.
- D-Glyceraldehyde 3-phosphate + Sedoheptulose 7-phosphate <=> D-Erythrose 4-phosphate + D-Fructose 6-phosphate. Sedoheptulose 7-phosphate + D-Glyceraldehyde 3-phosphate <=> D-Erythrose 4-phosphate + D-Fructose 6-phosphate (R08575, EC 2.2.1.2). Catalysed by transaldolase: tal (K7C20_09085), tal (K7C20_36600).
- D-Fructose 6-phosphate <=> D-Fructose 1,6-bisphosphate. D-Fructose 1,6-bisphosphate + H2O <=> D-Fructose 6-phosphate + Orthophosphate (R00762, EC 3.1.3.11). Catalysed by fructose-1,6-bisphosphatase II: glpX (K7C20_23995).
- D-Fructose 6-phosphate <=> D-Fructose 1,6-bisphosphate. Diphosphate + D-Fructose 6-phosphate <=> Orthophosphate + D-Fructose 1,6-bisphosphate (R00764, EC 2.7.1.90). Catalysed by ATP-dependent phosphofructokinase / diphosphate-dependent phosphofructokinase: K7C20_10070, K7C20_25625, K7C20_34280.
- NDP-2-amino-4-oxo-2,6-dideoxy-D-galactose <=> NDP-2-amino-2,6-dideoxy-D-galactose (R11433). Catalysed by NDP-hexose 4-ketoreductase: K7C20_24455, K7C20_32600.
- L-2-Aminoadipate <=> 2-Oxoadipate. L-2-Aminoadipate + 2-Oxoglutarate <=> 2-Oxoadipate + L-Glutamate (R01939, EC 2.6.1.39). Catalysed by 2-aminoadipate transaminase: K7C20_15965.
- 2-Oxoadipate <=> Glutaryl-CoA. 2-Oxoadipate + CoA + NAD+ <=> Glutaryl-CoA + CO2 + NADH + H+ (R01933, EC 1.2.1.-). Catalysed by dihydrolipoyl dehydrogenase: lpdA.
- Glutaryl-CoA <=> Crotonoyl-CoA. Glutaryl-CoA + Electron-transferring flavoprotein <=> Crotonoyl-CoA + Reduced electron-transferring flavoprotein + CO2 (R02488, EC 1.3.8.6). Catalysed by glutaryl-CoA dehydrogenase: K7C20_08165, K7C20_31700.
- Deacetylcephalosporin C <=> Cephalosporin C. Cephalosporin C + H2O <=> Deacetylcephalosporin C + Acetate (R03062, EC 3.1.1.41). Catalysed by cephalosporin-C deacetylase: K7C20_31880.
- Cephalosporin C <=> (7R)-7-(5-Carboxy-5-oxopentanoyl)aminocephalosporinate. Cephalosporin C + H2O + Oxygen <=> (7R)-7-(5-Carboxy-5-oxopentanoyl)aminocephalosporinate + Ammonia + Hydrogen peroxide (R07400, EC 1.4.3.3). Catalysed by D-amino-acid oxidase: K7C20_30875.
- 1-Deoxypentalenate <=> Pentalenate. 1-Deoxypentalenate + Reduced ferredoxin + Oxygen <=> Pentalenate + Oxidized ferredoxin + H2O (R10158, EC 1.14.15.11). Catalysed by pentalenic acid synthase: K7C20_30200.
- Indole <=> L-Tryptophan. L-Serine + Indole <=> L-Tryptophan + H2O (R00674, EC 4.2.1.20). Catalysed by tryptophan synthase alpha chain: trpA; tryptophan synthase beta chain: trpB.
- L-Arginine <=> Urea + L-Ornithine. L-Arginine + H2O <=> L-Ornithine + Urea (R00551, EC 3.5.3.1). Catalysed by arginase: K7C20_30235.
- L-Arginine <=> L-Citrulline. L-Arginine + H2O <=> L-Citrulline + Ammonia (R00552, EC 3.5.3.6). Catalysed by arginine deiminase: K7C20_28220.
- L-Arginine <=> Agmatine. L-Arginine <=> Agmatine + CO2 (R00566, EC 4.1.1.19). Catalysed by arginine decarboxylase: K7C20_37805; arginine decarboxylase: K7C20_37615.
- Agmatine <=> Putrescine. Agmatine + H2O <=> Putrescine + Urea (R01157, EC 3.5.3.11). Catalysed by agmatinase: K7C20_36185.
- Agmatine <=> N-Carbamoylputrescine. Agmatine + H2O <=> N-Carbamoylputrescine + Ammonia (R01416, EC 3.5.3.12). Catalysed by agmatine deiminase: K7C20_26155, K7C20_34880.
- Propanoyl-CoA <=> (S)-Methylmalonyl-CoA. ATP + Propanoyl-CoA + HCO3- <=> ADP + Orthophosphate + (S)-Methylmalonyl-CoA (R01859, EC 6.4.1.3). Catalysed by acetyl-CoA/propionyl-CoA/long-chain acyl-CoA carboxylase, biotin carboxylase, biotin carboxyl carrier protein: K7C20_23390; propionyl-CoA/long-chain acyl-CoA carboxylase carboxyl transferase subunit: K7C20_23440; acyl-CoA carboxylase epsilon subunit: K7C20_23435.
- Prephenate <=> 3-(4-Hydroxyphenyl)pyruvate. Prephenate + NAD+ <=> 3-(4-Hydroxyphenyl)pyruvate + CO2 + NADH + H+ (R01728, EC 1.3.1.12). Catalysed by prephenate dehydrogenase: K7C20_08240.
- Demethylphosphinothricin <=> N-Acetyldemethylphosphinothricin. Demethylphosphinothricin + Acetyl-CoA <=> N-Acetyldemethylphosphinothricin + CoA (R08871, EC 2.3.1.183). Catalysed by phosphinothricin acetyltransferase: K7C20_15770.
- N-Acetylphosphinothricin <=> L-Phosphinothricin. Acetyl-CoA + L-Phosphinothricin <=> CoA + N-Acetylphosphinothricin (R08938, EC 2.3.1.183). Catalysed by phosphinothricin acetyltransferase: K7C20_15770.
- Isocitrate <=> Oxalosuccinate. Isocitrate + NADP+ <=> Oxalosuccinate + NADPH + H+ (R01899, EC 1.1.1.42). Catalysed by isocitrate dehydrogenase: K7C20_05745.
- Oxalosuccinate <=> 2-Oxoglutarate. Oxalosuccinate <=> 2-Oxoglutarate + CO2 (R00268, EC 1.1.1.42). Catalysed by isocitrate dehydrogenase: K7C20_05745.
- (S)-Malate <=> Fumarate. (S)-Malate <=> Fumarate + H2O (R01082, EC 4.2.1.2). Catalysed by fumarate hydratase, class I: K7C20_23980; fumarate hydratase, class II: K7C20_23940.
- alpha-D-Glucose 6-phosphate <=> beta-D-Glucose 6-phosphate (R02739, EC 5.3.1.9). Catalysed by glucose-6-phosphate isomerase: pgi (K7C20_09105).
- beta-D-Glucose 6-phosphate <=> D-Glucono-1,5-lactone 6-phosphate. beta-D-Glucose 6-phosphate + NADP+ <=> D-Glucono-1,5-lactone 6-phosphate + NADPH + H+ (R02736, EC 1.1.1.363, 1.1.1.49). Catalysed by glucose-6-phosphate 1-dehydrogenase: zwf (K7C20_09090).
- D-Glucono-1,5-lactone 6-phosphate <=> 6-Phospho-D-gluconate. D-Glucono-1,5-lactone 6-phosphate + H2O <=> 6-Phospho-D-gluconate (R02035, EC 3.1.1.31). Catalysed by 6-phosphogluconolactonase: pgl (K7C20_09100); 6-phosphogluconolactonase: K7C20_31375.
- 6-Phospho-D-gluconate <=> D-Ribulose 5-phosphate. 6-Phospho-D-gluconate + NADP+ <=> D-Ribulose 5-phosphate + CO2 + NADPH + H+ (R01528, EC 1.1.1.44). Catalysed by 6-phosphogluconate dehydrogenase: gnd (K7C20_19025).
- 6-Phospho-D-gluconate <=> D-Ribulose 5-phosphate. 6-Phospho-D-gluconate + NAD+ <=> D-Ribulose 5-phosphate + CO2 + NADH + H+ (R10221, EC 1.1.1.343). Catalysed by 6-phosphogluconate dehydrogenase: gnd.
- beta-D-Glucose 6-phosphate <=> D-Glucono-1,5-lactone 6-phosphate. beta-D-Glucose 6-phosphate + NAD+ <=> D-Glucono-1,5-lactone 6-phosphate + NADH + H+ (R10907, EC 1.1.1.363). Catalysed by glucose-6-phosphate 1-dehydrogenase: zwf.
- alpha-D-Glucose 6-phosphate <=> beta-D-Fructose 6-phosphate (R02740, EC 5.3.1.9). Catalysed by glucose-6-phosphate isomerase: pgi.
- alpha-D-Glucose 6-phosphate <=> D-Fructose 6-phosphate (R13199, EC 5.3.1.9). Catalysed by glucose-6-phosphate isomerase: pgi.
- D-Glucose 6-phosphate <=> D-Glucose. ATP + D-Glucose <=> ADP + D-Glucose 6-phosphate (R00299, EC 2.7.1.2). Catalysed by glucokinase: K7C20_05595, K7C20_10105, K7C20_21960, K7C20_29515.
- D-Gluconic acid <=> 6-Phospho-D-gluconate. ATP + D-Gluconic acid <=> ADP + 6-Phospho-D-gluconate (R01737, EC 2.7.1.12). Catalysed by gluconokinase: K7C20_23155.
- D-Glucose 6-phosphate <=> D-Fructose 6-phosphate (R00771, EC 5.3.1.9). Catalysed by glucose-6-phosphate isomerase: pgi.
- D-Glucose 6-phosphate <=> 1D-myo-Inositol 3-phosphate (R07324, EC 5.5.1.4). Catalysed by myo-inositol-1-phosphate synthase: K7C20_19135, K7C20_30510.
- 1D-myo-Inositol 3-phosphate <=> myo-Inositol. 1D-myo-Inositol 3-phosphate + H2O <=> myo-Inositol + Orthophosphate (R01187, EC 3.1.3.25). Catalysed by myo-inositol-1(or 4)-monophosphatase: K7C20_27655, K7C20_33335.
- myo-Inositol <=> 2,4,6/3,5-Pentahydroxycyclohexanone. myo-Inositol + NAD+ <=> 2,4,6/3,5-Pentahydroxycyclohexanone + NADH + H+ (R01183, EC 1.1.1.18). Catalysed by myo-inositol 2-dehydrogenase / D-chiro-inositol 1-dehydrogenase: K7C20_13110, K7C20_13140.
- Starch <=> D-Glucose 1-phosphate. Starch + Orthophosphate <=> Amylose + D-Glucose 1-phosphate (R02111, EC 2.4.1.1). Catalysed by 4-alpha-glucanotransferase: malQ (K7C20_12855); pullulanase: pulA (K7C20_10545).
- Starch <=> Maltose + Dextrin. Starch <=> Dextrin + Maltose (R02112, EC 3.2.1.1). Catalysed by alpha-amylase: K7C20_10550, K7C20_32045; maltose alpha-D-glucosyltransferase / alpha-amylase: treS (K7C20_25685).
- Maltodextrin <=> Maltose. Maltodextrin + H2O <=> Maltose (R11262, EC 3.2.1.1). Catalysed by alpha-amylase: K7C20_10550, K7C20_32045; maltose alpha-D-glucosyltransferase / alpha-amylase: treS.
- O-Succinyl-L-homoserine <=> Succinate + L-Cystathionine. O-Succinyl-L-homoserine + L-Cysteine <=> L-Cystathionine + Succinate (R03260, EC 2.5.1.48). Catalysed by cystathionine gamma-synthase: K7C20_03485, K7C20_23565.
- Succinate <=> Succinyl-CoA. ATP + Succinate + CoA <=> ADP + Orthophosphate + Succinyl-CoA (R00405, EC 6.2.1.5). Catalysed by succinyl-CoA synthetase alpha subunit: sucD (K7C20_22695); succinyl-CoA synthetase beta subunit: sucC (K7C20_22690).
- Succinate <=> Fumarate. Quinone + Succinate <=> Hydroquinone + Fumarate (R02164, EC 1.3.5.1). Catalysed by succinate dehydrogenase flavoprotein subunit: K7C20_09670, sdhA (K7C20_23100), K7C20_24095; succinate dehydrogenase iron-sulfur subunit: K7C20_09675, K7C20_23095, K7C20_24090; succinate dehydrogenase cytochrome b subunit: K7C20_09665, sdhC (K7C20_23110); succinate dehydrogenase membrane anchor subunit: K7C20_23105.
- L-Threonine <=> Glycine. L-Threonine <=> Glycine + Acetaldehyde (R00751, EC 4.1.2.48). Catalysed by threonine aldolase: K7C20_05670.
- L-Threonine <=> 2-Oxobutanoate. L-Threonine <=> 2-Oxobutanoate + Ammonia (R00996, EC 4.3.1.19). Catalysed by threonine dehydratase: ilvA.
- dTDP-3-amino-2,3,6-trideoxy-C-methyl-D-erythro-hexopyranos-4-ulose <=> dTDP-L-4-oxovancosamine (R06628, EC 5.1.3.-). Catalysed by 5-epimerase: K7C20_32595.
- dTDP-3-amino-2,3,6-trideoxy-4-keto-D-glucose <=> dTDP-3-amino-4-oxo-2,3,6-trideoxy-L-allose (R11138). Catalysed by 5-epimerase: K7C20_32595.
- gamma-Carotene <=> Chlorobactene. gamma-Carotene + 2 Acceptor <=> Chlorobactene + 2 Reduced acceptor (R07541, EC 1.3.99.39). Catalysed by carotenoid phi-ring synthase / carotenoid chi-ring synthase: K7C20_35115.
- Penicillin <=> 6-Aminopenicillanate. Penicillin + H2O <=> Carboxylate + 6-Aminopenicillanate (R02170, EC 3.5.1.11). Catalysed by penicillin G amidase: K7C20_15610.
- Penicillin <=> Penicilloic acid. Penicillin + H2O <=> Penicilloic acid (R06363, EC 3.5.2.6). Catalysed by beta-lactamase class A: bla (K7C20_17295), bla (K7C20_34070), K7C20_34080.
- Fe-coproporphyrin III <=> Coproporphyrin III. Fe-coproporphyrin III + 2 H+ <=> Coproporphyrin III + Fe2+ (R11329, EC 4.99.1.9). Catalysed by protoporphyrin/coproporphyrin ferrochelatase: K7C20_27650.
- Aminofructose 6-phosphate <=> Iminoerythrose 4-phosphate. Aminofructose 6-phosphate + D-Ribose 5-phosphate <=> Iminoerythrose 4-phosphate + Sedoheptulose 7-phosphate (R06590, EC 2.2.1.1). Catalysed by transketolase: tkt, K7C20_31125, K7C20_31130.
- Cadaverine <=> 5-Aminopentanal. Cadaverine + H2O + Oxygen <=> 5-Aminopentanal + Ammonia + Hydrogen peroxide (R06740, EC 1.4.3.21). Catalysed by primary-amine oxidase: K7C20_28705.
- AMP <=> ADP. ATP + AMP <=> 2 ADP (R00127, EC 2.7.4.3). Catalysed by adenylate kinase: K7C20_16535.
- IMP <=> 1-(5'-Phosphoribosyl)-5-formamido-4-imidazolecarboxamide. IMP + H2O <=> 1-(5'-Phosphoribosyl)-5-formamido-4-imidazolecarboxamide (R01127, EC 3.5.4.10). Catalysed by phosphoribosylaminoimidazolecarboxamide formyltransferase / IMP cyclohydrolase: purH (K7C20_22725).
- IMP <=> Xanthosine 5'-phosphate. IMP + NAD+ + H2O <=> Xanthosine 5'-phosphate + NADH + H+ (R01130, EC 1.1.1.205). Catalysed by IMP dehydrogenase: K7C20_16315, guaB (K7C20_16320).
- Xanthosine 5'-phosphate <=> Xanthine. Xanthosine 5'-phosphate + Diphosphate <=> Xanthine + 5-Phospho-alpha-D-ribose 1-diphosphate (R02142, EC 2.4.2.8). Catalysed by hypoxanthine phosphoribosyltransferase: hpt (K7C20_20890).
- Xanthosine 5'-phosphate <=> Xanthosine. Xanthosine 5'-phosphate + H2O <=> Xanthosine + Orthophosphate (R02719, EC 3.1.3.5). Catalysed by 5'-nucleotidase: K7C20_06630, K7C20_21570; 5'-nucleotidase: K7C20_13595.
- Xanthosine <=> Xanthine. Xanthosine + Orthophosphate <=> Xanthine + alpha-D-Ribose 1-phosphate (R02297, EC 2.4.2.1). Catalysed by purine-nucleoside phosphorylase: K7C20_23360.
- Sulfate <=> Adenylyl sulfate. ATP + Sulfate <=> Diphosphate + Adenylyl sulfate (R00529, EC 2.7.7.4). Catalysed by sulfate adenylyltransferase subunit 1: K7C20_28810; sulfate adenylyltransferase subunit 2: cysD (K7C20_28815).
- L-Asparagine <=> L-Aspartate. ATP + L-Aspartate + L-Glutamine + H2O <=> AMP + Diphosphate + L-Asparagine + L-Glutamate (R00578, EC 6.3.5.4). Catalysed by asparagine synthase (glutamine-hydrolysing): K7C20_00290, asnB (K7C20_00390), asnB (K7C20_10870), asnB (K7C20_33100), K7C20_37485.
- N-Acetylornithine <=> L-Ornithine. N-Acetylornithine + H2O <=> Acetate + L-Ornithine (R00669, EC 3.5.1.16). Catalysed by acetylornithine deacetylase: K7C20_00835.
- Ethanol <=> Acetaldehyde. Ethanol + NADP+ <=> Acetaldehyde + NADPH + H+ (R00746, EC 1.1.1.2). Catalysed by alcohol dehydrogenase (NADP+): K7C20_20080, K7C20_35730.
- Ethanol <=> Acetaldehyde. Ethanol + NAD+ <=> Acetaldehyde + NADH + H+ (R00754, EC 1.1.1.1). Catalysed by S-(hydroxymethyl)glutathione dehydrogenase / alcohol dehydrogenase: K7C20_07505, K7C20_11050; alcohol dehydrogenase, propanol-preferring: K7C20_03085.
- 5-Phosphoribosylamine <=> 5-Phospho-alpha-D-ribose 1-diphosphate. 5-Phosphoribosylamine + Diphosphate + L-Glutamate <=> L-Glutamine + 5-Phospho-alpha-D-ribose 1-diphosphate + H2O (R01072, EC 2.4.2.14). Catalysed by amidophosphoribosyltransferase: purF (K7C20_17630).
- L-Leucine <=> 4-Methyl-2-oxopentanoate. L-Leucine + 2-Oxoglutarate <=> 4-Methyl-2-oxopentanoate + L-Glutamate (R01090, EC 2.6.1.42). Catalysed by branched-chain amino acid aminotransferase: K7C20_06490, K7C20_26135.
- Butanoyl-CoA <=> Crotonoyl-CoA. Butanoyl-CoA + NAD+ <=> Crotonoyl-CoA + NADH + H+ (R01171, EC 1.3.1.44). Catalysed by enoyl-[acyl-carrier protein] reductase / trans-2-enoyl-CoA reductase (NAD+): fabV (K7C20_01565).
- Butanoyl-CoA <=> Crotonoyl-CoA. Butanoyl-CoA + FAD <=> FADH2 + Crotonoyl-CoA (R01175, EC 1.3.8.7). Catalysed by acyl-CoA dehydrogenase: K7C20_07400, K7C20_28285, K7C20_33050.
- alpha-D-Glucose <=> beta-D-Glucose (R01602, EC 5.1.3.3). Catalysed by aldose 1-epimerase: K7C20_11695, K7C20_17850.
- beta-D-Glucose <=> beta-D-Glucose 6-phosphate. ATP + beta-D-Glucose <=> ADP + beta-D-Glucose 6-phosphate (R01600, EC 2.7.1.2). Catalysed by glucokinase: K7C20_05595, K7C20_10105, K7C20_21960, K7C20_29515.
- beta-D-Glucose <=> beta-D-Glucose 6-phosphate. Polyphosphate + beta-D-Glucose <=> Polyphosphate + beta-D-Glucose 6-phosphate (R02187, EC 2.7.1.63). Catalysed by polyphosphate glucokinase: K7C20_24030.
- Apo-[acyl-carrier protein] <=> Acyl-carrier protein. CoA + Apo-[acyl-carrier protein] <=> Adenosine 3',5'-bisphosphate + Acyl-carrier protein (R01625, EC 2.7.8.7). Catalysed by holo-[acyl-carrier protein] synthase: K7C20_16440.
- alpha-D-Glucose <=> alpha-D-Glucose 6-phosphate. ATP + alpha-D-Glucose <=> ADP + alpha-D-Glucose 6-phosphate (R01786, EC 2.7.1.2). Catalysed by glucokinase: K7C20_05595, K7C20_10105, K7C20_21960, K7C20_29515.
- (S)-3-Hydroxybutanoyl-CoA <=> Acetoacetyl-CoA. (S)-3-Hydroxybutanoyl-CoA + NAD+ <=> Acetoacetyl-CoA + NADH + H+ (R01975, EC 1.1.1.35). Catalysed by 3-hydroxyacyl-CoA dehydrogenase / enoyl-CoA hydratase / 3-hydroxybutyryl-CoA epimerase: K7C20_30805.
- alpha-D-Glucose <=> alpha-D-Glucose 6-phosphate. Polyphosphate + alpha-D-Glucose <=> Polyphosphate + alpha-D-Glucose 6-phosphate (R02189, EC 2.7.1.63). Catalysed by polyphosphate glucokinase: K7C20_24030.
- N-Acetylornithine <=> N-Acetyl-L-glutamate 5-semialdehyde. N-Acetylornithine + 2-Oxoglutarate <=> N-Acetyl-L-glutamate 5-semialdehyde + L-Glutamate (R02283, EC 2.6.1.11). Catalysed by acetylornithine/N-succinyldiaminopimelate aminotransferase: K7C20_06675.
- Prunasin <=> Mandelonitrile. Prunasin + H2O <=> Mandelonitrile + D-Glucose (R02558, EC 3.2.1.21). Catalysed by beta-glucosidase: K7C20_11705; beta-glucosidase: K7C20_12280, K7C20_15060, K7C20_33610.
- Prunasin <=> Amygdalin. Prunasin + D-Glucose <=> Amygdalin + H2O (R02985, EC 3.2.1.21). Catalysed by beta-glucosidase: K7C20_11705; beta-glucosidase: K7C20_12280, K7C20_15060, K7C20_33610.
- (S)-3-Hydroxybutanoyl-CoA <=> Crotonoyl-CoA. (S)-3-Hydroxybutanoyl-CoA <=> Crotonoyl-CoA + H2O (R03026, EC 4.2.1.150, 4.2.1.17). Catalysed by enoyl-CoA hydratase: K7C20_25740; short-chain-enoyl-CoA hydratase: K7C20_11355; 3-hydroxyacyl-CoA dehydrogenase / enoyl-CoA hydratase / 3-hydroxybutyryl-CoA epimerase: K7C20_30805.
- (S)-2-Methylbutanoyl-CoA <=> 2-Methylbut-2-enoyl-CoA. (S)-2-Methylbutanoyl-CoA + Acceptor <=> 2-Methylbut-2-enoyl-CoA + Reduced acceptor (R03172, EC 1.3.8.5, 1.3.8.7). Catalysed by acyl-CoA dehydrogenase: K7C20_07400, K7C20_28285, K7C20_33050; short-chain 2-methylacyl-CoA dehydrogenase: K7C20_13300.
- Links (S)-2-Methylbutanoyl-CoA and CoA. (S)-2-Methylbutanoyl-CoA + Enzyme N6-(dihydrolipoyl)lysine <=> CoA + [Dihydrolipoyllysine-residue (2-methylpropanoyl)transferase] S-(2-methylbutanoyl)dihydrolipoyllysine (R03174, EC 2.3.1.168). Catalysed by 2-oxoisovalerate dehydrogenase E2 component (dihydrolipoyl transacylase): K7C20_18685, K7C20_18755.
- (S,S)-Butane-2,3-diol <=> (S)-Acetoin. (S,S)-Butane-2,3-diol + NAD+ <=> (S)-Acetoin + NADH + H+ (R03707, EC 1.1.1.76). Catalysed by meso-butanediol dehydrogenase / (S,S)-butanediol dehydrogenase / diacetyl reductase: K7C20_37020.
- 5-Phosphoribosylamine <=> 5'-Phosphoribosylglycinamide. ATP + 5-Phosphoribosylamine + Glycine <=> ADP + Orthophosphate + 5'-Phosphoribosylglycinamide (R04144, EC 6.3.4.13). Catalysed by phosphoribosylamine---glycine ligase: purD (K7C20_17725).
- 5'-Phosphoribosylglycinamide <=> 5'-Phosphoribosyl-N-formylglycinamide. 10-Formyltetrahydrofolate + 5'-Phosphoribosylglycinamide <=> Tetrahydrofolate + 5'-Phosphoribosyl-N-formylglycinamide (R04325, EC 2.1.2.2). Catalysed by phosphoribosylglycinamide formyltransferase 1: purN (K7C20_22720).
- 5'-Phosphoribosyl-N-formylglycinamide <=> 2-(Formamido)-N1-(5'-phosphoribosyl)acetamidine. ATP + 5'-Phosphoribosyl-N-formylglycinamide + L-Glutamine + H2O <=> ADP + Orthophosphate + 2-(Formamido)-N1-(5'-phosphoribosyl)acetamidine + L-Glutamate (R04463, EC 6.3.5.3). Catalysed by phosphoribosylformylglycinamidine synthase subunit PurS: purS (K7C20_17660); phosphoribosylformylglycinamidine synthase subunit PurQ / glutaminase: purQ; phosphoribosylformylglycinamidine synthase subunit PurL: purL (K7C20_17650).
- 2-(Formamido)-N1-(5'-phosphoribosyl)acetamidine <=> Aminoimidazole ribotide. ATP + 2-(Formamido)-N1-(5'-phosphoribosyl)acetamidine <=> ADP + Orthophosphate + Aminoimidazole ribotide (R04208, EC 6.3.3.1). Catalysed by phosphoribosylformylglycinamidine cyclo-ligase: purM (K7C20_17625).
- Aminoimidazole ribotide <=> 5-Carboxyamino-1-(5-phospho-D-ribosyl)imidazole. ATP + Aminoimidazole ribotide + HCO3- <=> ADP + Orthophosphate + 5-Carboxyamino-1-(5-phospho-D-ribosyl)imidazole (R07404, EC 6.3.4.18). Catalysed by 5-(carboxyamino)imidazole ribonucleotide synthase: K7C20_14605.
- 5-Carboxyamino-1-(5-phospho-D-ribosyl)imidazole <=> 1-(5-Phospho-D-ribosyl)-5-amino-4-imidazolecarboxylate (R07405, EC 5.4.99.18). Catalysed by 5-(carboxyamino)imidazole ribonucleotide mutase: purE (K7C20_14600).
- 1-(5-Phospho-D-ribosyl)-5-amino-4-imidazolecarboxylate <=> 1-(5'-Phosphoribosyl)-5-amino-4-(N-succinocarboxamide)-imidazole. ATP + 1-(5-Phospho-D-ribosyl)-5-amino-4-imidazolecarboxylate + L-Aspartate <=> ADP + Orthophosphate + 1-(5'-Phosphoribosyl)-5-amino-4-(N-succinocarboxamide)-imidazole (R04591, EC 6.3.2.6). Catalysed by phosphoribosylaminoimidazole-succinocarboxamide synthase: K7C20_17705.
- 1-(5'-Phosphoribosyl)-5-amino-4-(N-succinocarboxamide)-imidazole <=> 1-(5'-Phosphoribosyl)-5-amino-4-imidazolecarboxamide. 1-(5'-Phosphoribosyl)-5-amino-4-(N-succinocarboxamide)-imidazole <=> Fumarate + 1-(5'-Phosphoribosyl)-5-amino-4-imidazolecarboxamide (R04559, EC 4.3.2.2). Catalysed by adenylosuccinate lyase: purB (K7C20_33985).
- 1-(5'-Phosphoribosyl)-5-amino-4-imidazolecarboxamide <=> 1-(5'-Phosphoribosyl)-5-formamido-4-imidazolecarboxamide. 10-Formyltetrahydrofolate + 1-(5'-Phosphoribosyl)-5-amino-4-imidazolecarboxamide <=> Tetrahydrofolate + 1-(5'-Phosphoribosyl)-5-formamido-4-imidazolecarboxamide (R04560, EC 2.1.2.3). Catalysed by phosphoribosylaminoimidazolecarboxamide formyltransferase / IMP cyclohydrolase: purH.
- (2S,3S)-3-Hydroxy-2-methylbutanoyl-CoA <=> 2-Methylacetoacetyl-CoA. (2S,3S)-3-Hydroxy-2-methylbutanoyl-CoA + NAD+ <=> 2-Methylacetoacetyl-CoA + NADH + H+ (R04203, EC 1.1.1.35). Catalysed by 3-hydroxyacyl-CoA dehydrogenase / enoyl-CoA hydratase / 3-hydroxybutyryl-CoA epimerase: K7C20_30805.
- (2S,3S)-3-Hydroxy-2-methylbutanoyl-CoA <=> 2-Methylbut-2-enoyl-CoA. (2S,3S)-3-Hydroxy-2-methylbutanoyl-CoA <=> 2-Methylbut-2-enoyl-CoA + H2O (R04204, EC 4.2.1.17). Catalysed by enoyl-CoA hydratase: K7C20_25740; 3-hydroxyacyl-CoA dehydrogenase / enoyl-CoA hydratase / 3-hydroxybutyryl-CoA epimerase: K7C20_30805.
- 2-Octaprenyl-6-methoxy-1,4-benzoquinone <=> 2-Octaprenyl-3-methyl-6-methoxy-1,4-benzoquinone. 2-Octaprenyl-6-methoxy-1,4-benzoquinone + S-Adenosyl-L-methionine <=> 2-Octaprenyl-3-methyl-6-methoxy-1,4-benzoquinone + S-Adenosyl-L-homocysteine (R04990). Catalysed by demethylmenaquinone methyltransferase / 2-methoxy-6-polyprenyl-1,4-benzoquinol methylase: K7C20_17040.
- Diplopterol <=> Squalene. Squalene + H2O <=> Diplopterol (R07323, EC 4.2.1.129). Catalysed by squalene-hopene/tetraprenyl-beta-curcumene cyclase: K7C20_01965, shc (K7C20_30995).
- Butanoyl-CoA <=> Crotonoyl-CoA. Butanoyl-CoA + NADP+ <=> Crotonoyl-CoA + NADPH + H+ (R09738, EC 1.3.1.86). Catalysed by crotonyl-CoA reductase: ccrA (K7C20_30100).
- dTDP-6-deoxy-beta-L-talose <=> dTDP-L-rhamnose (R10279, EC 5.1.3.25). Catalysed by dTDP-L-rhamnose 4-epimerase: K7C20_28930.
- meso-2,3-Butanediol <=> (R)-Acetoin. meso-2,3-Butanediol + NAD+ <=> (R)-Acetoin + NADH + H+ (R10505, EC 1.1.1.-). Catalysed by meso-butanediol dehydrogenase / (S,S)-butanediol dehydrogenase / diacetyl reductase: K7C20_37020.
- OA-6129 C <=> Deacetylepithienamycin F. OA-6129 C + H2O <=> Deacetylepithienamycin F + Pantothenate (R10752, EC 3.5.1.-). Catalysed by putative pantetheine hydrolase: K7C20_15705.
- Very-long-chain acyl-CoA <=> Very-long-chain alpha-carboxyacyl-CoA. ATP + Very-long-chain acyl-CoA + HCO3- <=> ADP + Orthophosphate + Very-long-chain alpha-carboxyacyl-CoA (R13256, EC 6.4.1.-). Catalysed by acetyl-CoA/propionyl-CoA/long-chain acyl-CoA carboxylase, biotin carboxylase, biotin carboxyl carrier protein: K7C20_23390; propionyl-CoA/long-chain acyl-CoA carboxylase carboxyl transferase subunit: K7C20_23440; acyl-CoA carboxylase epsilon subunit: K7C20_23435.
- Bilirubin <=> Biliverdin. Bilirubin + Oxidised coenzyme F420-(gamma-Glu)n <=> Biliverdin + Reduced coenzyme F420-(gamma-Glu)n (R12481, EC 1.3.98.-). Catalysed by F420H(2)-dependent biliverdin reductase: K7C20_07895, K7C20_17925.
- Links Very-long-chain acyl-[acyl-carrier protein] and Very-long-chain trans-2-enoyl-[acyl-carrier protein]. Very-long-chain acyl-[acyl-carrier protein] + NAD+ <=> Very-long-chain trans-2-enoyl-[acyl-carrier protein] + NADH + H+ (R13265, EC 1.3.1.118). Catalysed by meromycolic acid enoyl-[acyl-carrier protein] reductase: fabI.
- UDP-glucose <=> D-Glucose 1-phosphate. UTP + D-Glucose 1-phosphate <=> Diphosphate + UDP-glucose (R00289, EC 2.7.7.9). Catalysed by UTP--glucose-1-phosphate uridylyltransferase: galU (K7C20_15600).
- D-Fructose <=> D-Fructose 6-phosphate. ATP + D-Fructose <=> ADP + D-Fructose 6-phosphate (R00760, EC 2.7.1.4). Catalysed by fructokinase: K7C20_09195.
- Sucrose <=> D-Fructose. Sucrose + H2O <=> D-Fructose + D-Glucose (R00801, EC 3.2.1.20). Catalysed by alpha-glucosidase: K7C20_01230, K7C20_04345, K7C20_10580, K7C20_10600, K7C20_28785.
- UDP-glucose <=> alpha,alpha'-Trehalose 6-phosphate. UDP-glucose + alpha-D-Glucose 6-phosphate <=> UDP + alpha,alpha'-Trehalose 6-phosphate (R02737, EC 2.4.1.15). Catalysed by trehalose 6-phosphate synthase: K7C20_21985.
- alpha,alpha'-Trehalose 6-phosphate <=> alpha,alpha-Trehalose. alpha,alpha'-Trehalose 6-phosphate + H2O <=> alpha,alpha-Trehalose + Orthophosphate (R02778, EC 3.1.3.12). Catalysed by trehalose 6-phosphate phosphatase: otsB (K7C20_21975).
- (S)-3-Methyl-2-oxopentanoic acid + Enzyme N6-(lipoyl)lysine <=> [Dihydrolipoyllysine-residue (2-methylpropanoyl)transferase] S-(2-methylbutanoyl)dihydrolipoyllysine + CO2 (R04225, EC 1.2.4.4). Catalysed by 2-oxoisovalerate dehydrogenase E1 component subunit alpha: pdhA (K7C20_18695), pdhA (K7C20_18765); 2-oxoisovalerate dehydrogenase E1 component subunit beta: K7C20_18690, K7C20_18760.
- Prephytoene diphosphate <=> all-trans-Phytoene + Diphosphate (R07270, EC 2.5.1.32). Catalysed by 15-cis-phytoene synthase: K7C20_10980, hpnD, K7C20_35105.
- Enzyme N6-(dihydrolipoyl)lysine + NAD+ <=> Enzyme N6-(lipoyl)lysine + NADH + H+ (R07618, EC 1.8.1.4). Catalysed by dihydrolipoyl dehydrogenase: lpdA.
- Long-chain acyl-[acyl-carrier protein] + NAD+ <=> Long-chain trans-2-enoyl-[acyl-carrier protein] + NADH + H+ (R13261, EC 1.3.1.118). Catalysed by meromycolic acid enoyl-[acyl-carrier protein] reductase: fabI.

Other genes on the map:
- ppdK (K7C20_12070): pyruvate, phosphate dikinase [K01006; EC 2.7.9.1]
- K7C20_33260: pyruvate, phosphate dikinase [K01006; EC 2.7.9.1]
- K7C20_02270: C45 family peptidase [K19200]
- K7C20_00380: isocyanide synthase family protein [K22952; EC 4.1.99.24]

Modules complete in this genome:
- Valine/isoleucine biosynthesis, pyruvate => valine / 2-oxobutanoate => isoleucine (M00019)
- Cysteine biosynthesis, serine => cysteine (M00021)
- Tryptophan biosynthesis, chorismate => tryptophan (M00023)
- C10-C20 isoprenoid biosynthesis, bacteria (M00364)
- C10-C20 isoprenoid biosynthesis, archaea (M00365)
- Histidine biosynthesis, PRPP => histidine (M00026)
- Glyoxylate cycle (M00012)
- Pantothenate biosynthesis, valine/L-aspartate => pantothenate (M00119)
- Threonine biosynthesis, aspartate => homoserine => threonine (M00018)
- C5 isoprenoid biosynthesis, non-mevalonate pathway (M00096)
- Lycopene biosynthesis, geranylgeranyl-PP => lycopene (M00097)
- Leucine biosynthesis, 2-oxoisovalerate => 2-oxoisocaproate (M00432)
- Siroheme biosynthesis, glutamyl-tRNA => siroheme (M00846)
- Ornithine-ammonia cycle (M00978)

Related pathways:
- Glycolysis / Gluconeogenesis; Citrate cycle (TCA cycle); Pentose phosphate pathway; Ascorbate and aldarate metabolism; Mycolic acid biosynthesis; Ubiquinone and other terpenoid-quinone biosynthesis; Arginine biosynthesis; Purine metabolism; Alanine, aspartate and glutamate metabolism; Tetracycline biosynthesis; Glycine, serine and threonine metabolism; Monobactam biosynthesis; Cysteine and methionine metabolism; Valine, leucine and isoleucine degradation; Valine, leucine and isoleucine biosynthesis; Lysine biosynthesis; Penicillin and cephalosporin biosynthesis; Carbapenem biosynthesis; Histidine metabolism; Tryptophan metabolism; Phenylalanine, tyrosine and tryptophan biosynthesis; Novobiocin biosynthesis; Phenazine biosynthesis; Phosphonate and phosphinate metabolism; Cyanoamino acid metabolism; Starch and sucrose metabolism; Streptomycin biosynthesis; Polyketide sugar unit biosynthesis; Acarbose and validamycin biosynthesis; Glycerophospholipid metabolism; alpha-Linolenic acid metabolism; Glyoxylate and dicarboxylate metabolism; Butanoate metabolism; Riboflavin metabolism; Pantothenate and CoA biosynthesis; Porphyrin metabolism; Terpenoid backbone biosynthesis; Carotenoid biosynthesis; Sesquiterpenoid and triterpenoid biosynthesis; Biosynthesis of various other secondary metabolites; Biosynthesis of various antibiotics; Biosynthesis of various plant secondary metabolites; Biosynthesis of siderophore group nonribosomal peptides; Biosynthesis of vancomycin group antibiotics; Biosynthesis of type II polyketide backbone; Biosynthesis of type II polyketide products; Biosynthesis of enediyne antibiotics
